Terpenoid backbone biosynthesis in Lactobacillus paracasei subsp. paracasei ATCC 25302
Subsystem of AGORA 1.03 Lactobacillus paracasei subsp. paracasei ATCC 25302, a genome-scale metabolic model of Lactobacillus paracasei subsp. paracasei ATCC 25302. It holds 4 reactions and 4 genes.

1. 4-(cytidine 5-diphospho)-2-C-methyl-D-erythritol kinase, EC 2.7.1.148
   4-(cytidine 5-diphospho)-2-C-methyl-D-erythritol + ATP => 2-phospho-4-(cytidine 5-diphospho)-2-C-methyl-D-erythritol + ADP + H+  (cytosol)
   Genes: 525337.3.peg.1910

2. geranylgeranyltranstransferase, EC 2.5.1.81
   2-trans,6-trans,10-trans-geranylgeranyl diphosphate(3-) + Isopentenyl diphosphate => all-trans-Pentaprenyl diphosphate + Diphosphate  (cytosol)
   Genes: (525337.3.peg.1491 and 525337.3.peg.1492) or 525337.3.peg.1616

3. trans-pentaprenyltranstransferase, EC 2.5.1.-
   Isopentenyl diphosphate + all-trans-Pentaprenyl diphosphate => all-trans-Hexaprenyl diphosphate + Diphosphate  (cytosol)
   Genes: (525337.3.peg.1491 and 525337.3.peg.1492) or 525337.3.peg.1616

4. trans-hexaprenyltranstransferase, EC 2.5.1.-
   all-trans-Hexaprenyl diphosphate + Isopentenyl diphosphate => all-trans-Heptaprenyl diphosphate + Diphosphate  (cytosol)
   Genes: 525337.3.peg.1491 and 525337.3.peg.1492 and 525337.3.peg.1616

Genes: 525337.3.peg.1910, 525337.3.peg.1491, 525337.3.peg.1492, 525337.3.peg.1616